One subsystem of Path2Models BMID000000142568, a genome-scale metabolic model of Bacillus sp. JS: 27 reactions and 22 genes.
The model assigns no subsystems; reactions are grouped by the KEGG pathway of their KEGG reaction, so a group may be only a fragment of its pathway. Arrows are two-way because the pipeline did not curate directions.

reaction | equation | compartment | EC | gene rule | PMID
dihydrofolate:NAD+ oxidoreductase | H(+) + NADH(2-) + folate <=> dihydrofolate(2-) + NAD(+) | intracellular | 1.5.1.3 | MY9_2185 | -
5,6,7,8-tetrahydrofolate:NAD+ oxidoreductase | H(+) + NADH(2-) + dihydrofolate(2-) <=> (6S)-5,6,7,8-tetrahydrofolate + NAD(+) | intracellular | 1.5.1.3 | MY9_2185 | -
5,6,7,8-tetrahydrofolate:NAD+ oxidoreductase | 2 H(+) + 2 NADH(2-) + folate <=> (6S)-5,6,7,8-tetrahydrofolate + 2 NAD(+) | intracellular | 1.5.1.3 | MY9_2185 | -
5,6,7,8-tetrahydrofolate:NADP+ oxidoreductase | H(+) + dihydrofolate(2-) + NADPH <=> NADP(+) + (6S)-5,6,7,8-tetrahydrofolate | intracellular | 1.5.1.3 | MY9_2185 | -
dihydrofolate:NADP+ oxidoreductase | H(+) + NADPH + folate <=> dihydrofolate(2-) + NADP(+) | intracellular | 1.5.1.3 | MY9_2185 | -
7,8-dihydropteroate:L-glutamate ligase (ADP-forming) | H(+) + dihydrofolate(2-) + ADP + phosphate <=> ATP + L-glutamate + 7,8-dihydropteroate | intracellular | 6.3.2.12, 6.3.2.17 | MY9_2792 | -
2-amino-4-hydroxy-6-hydroxymethyl-7,8-dihydropteridine-diphosphate:4-aminobenzoate 2-amino-4-hydroxydihydropteridine-6-methenyltransferase | 2-Amino-4-hydroxy-6-hydroxymethyl-7,8-dihydropteridine diphosphate + 4-aminobenzoate <=> diphosphate(3-) + 7,8-dihydropteroate | intracellular | 2.5.1.15 | MY9_0074 | -
2-amino-4-hydroxy-6-hydroxymethyl-7,8-dihydropteridine:4-aminobenzoate 2-amino-4-hydroxydihydropteridine-6-methenyltransferase | H2O + 7,8-dihydropteroate <=> 4-aminobenzoate + 2-amino-6-(hydroxymethyl)-7,8-dihydropteridin-4-ol | intracellular | 2.5.1.15 | MY9_0074 | -
ATP:2-amino-4-hydroxy-6-hydroxymethyl-7,8-dihydropteridine 6'-pyrophosphotransferase | H(+) + 2-Amino-4-hydroxy-6-hydroxymethyl-7,8-dihydropteridine diphosphate + AMP <=> ATP + 2-amino-6-(hydroxymethyl)-7,8-dihydropteridin-4-ol | intracellular | 2.7.6.3 | MY9_0076 | -
2-amino-4-hydroxy-6-(D-erythro-1,2,3-trihydroxypropyl)-7,8-dihydropteridine glycolaldehyde-lyase | 7,8-dihydroneopterin <=> glycolaldehyde + 2-amino-6-(hydroxymethyl)-7,8-dihydropteridin-4-ol | intracellular | 4.1.2.25 | MY9_0075 | -
4-amino-4-deoxychorismate pyruvate-lyase | H(+) + pyruvate + 4-aminobenzoate <=> 4-amino-4-deoxychorismate(1-) | intracellular | 4.1.3.38 | MY9_0073 | -
chorismate:L-glutamine aminotransferase | chorismate(2-) + L-glutamine zwitterion <=> 4-amino-4-deoxychorismate(1-) + L-glutamate | intracellular | 2.6.1.85 | MY9_0071 | -
Tetrahydrofolyl-[Glu](n):L-glutamate gamma-ligase (ADP-forming) | Tetrahydrofolyl-[Glu](n) + ATP + L-glutamate <=> Tetrahydrofolyl-[Glu](n) + ADP + phosphate | intracellular | 6.3.2.17 | MY9_2792 | -
Tetrahydrofolate:L-glutamate gamma-ligase (ADP-forming) | ATP + (6S)-5,6,7,8-tetrahydrofolate + L-glutamate <=> a tetrahydrofolate-glutamate + ADP + phosphate | intracellular | 6.3.2.17 | MY9_2792 | -
GTP 8,9-lyase (cyclic pyranopterin monophosphate-forming) | H2O + GTP <=> diphosphate(3-) + cyclic pyranopterin monophosphate hydrate | intracellular | 4.1.99.18 | MY9_0660 or MY9_3749 | -
R09395 | cyclic pyranopterin monophosphate hydrate + 2 a sulfur acceptor <=> Molybdopterin | intracellular | - | MY9_1566 or MY9_1567 | -
5,6,7,8-tetrahydrofolate:NADP+ oxidoreductase | 2 H(+) + 2 NADPH + folate <=> 2 NADP(+) + (6S)-5,6,7,8-tetrahydrofolate | intracellular | 1.5.1.3 | MY9_2185 | -
7-aminomethyl-7-carbaguanine:NADP+ oxidoreductase | 3 H(+) + 7-cyano-7-deazaguanine + 2 NADPH <=> 7-ammoniomethyl-7-deazaguanine + 2 NADP(+) | intracellular | 1.7.1.13 | MY9_1509 | -
GTP 8,9-hydrolase | H(+) + H2O + GTP <=> Formamidopyrimidine nucleoside triphosphate | intracellular | 3.5.4.16 | MY9_0675 or MY9_2285 | -
formamidopyrimidine nucleoside triphosphate amidohydrolase | H2O + Formamidopyrimidine nucleoside triphosphate <=> 2 H(+) + formate + triaminopyrimidine triphosphate | intracellular | 3.5.4.16 | MY9_0675 or MY9_2285 | -
2,5-Diaminopyrimidine nucleoside triphosphate mutase | H(+) + triaminopyrimidine triphosphate <=> 2,5-Diamino-6-(5'-triphosphoryl-3',4'-trihydroxy-2'-oxopentyl)- amino-4-oxopyrimidine | intracellular | 3.5.4.16 | MY9_0675 or MY9_2285 | -
2-Amino-4-hydroxy-6-(erythro-1,2,3-trihydroxypropyl) dihydropteridine triphosphate hydrolase | H(+) + H2O + 7,8-dihydroneopterin 3'-triphosphate(4-) <=> 2,5-Diamino-6-(5'-triphosphoryl-3',4'-trihydroxy-2'-oxopentyl)- amino-4-oxopyrimidine | intracellular | 3.5.4.16 | MY9_0675 or MY9_2285 | -
7-carboxy-7-carbaguanine:ammonia ligase (ADP-forming) | H(+) + H2O + 7-cyano-7-deazaguanine + ADP + phosphate <=> NH4(+) + ATP + 7-carboxy-7-deazaguanine | intracellular | 6.3.4.20 | MY9_1501 | -
6-carboxy-5,6,7,8-tetrahydropterin ammonia-lyase | H(+) + 6-carboxy-5,6,7,8-tetrahydropterin <=> NH4(+) + 7-carboxy-7-deazaguanine | intracellular | 4.3.99.3 | MY9_1503 | -
2-Amino-4-hydroxy-6-(erythro-1,2,3-trihydroxypropyl) dihydropteridine triphosphate phosphohydrolase (alkaline optimum) | 3 H2O + 7,8-dihydroneopterin 3'-triphosphate(4-) <=> 2 H(+) + 3 phosphate + 7,8-dihydroneopterin | intracellular | 3.1.3.1 | MY9_0267 or MY9_0636 or MY9_0755 or MY9_1037 | -
2-amino-4-hydroxy-6-(erythro-1,2,3-trihydroxypropyl) dihydropteridine triphosphate lyase | H(+) + triphosphate(4-) + 6-pyruvoyl-5,6,7,8-tetrahydropterin <=> H(+) + 7,8-dihydroneopterin 3'-triphosphate(4-) | intracellular | 4.2.3.12 | MY9_0672 or MY9_1502 | -
7,8-dihydroneopterin 3'-triphosphate acetaldehyde-lyase (6-carboxy-5,6,7,8-tetrahydropterin and triphosphate-forming) | H(+) + H2O + 7,8-dihydroneopterin 3'-triphosphate(4-) <=> 2 H(+) + 6-carboxy-5,6,7,8-tetrahydropterin + triphosphate(4-) + acetaldehyde | intracellular | 4.1.2.50 | MY9_0672 or MY9_1502 | -

Subsystem: Folate biosynthesis